Glyoxylate and dicarboxylate metabolism in Parabacteroides distasonis
Subsystem of 823.0 (lanl/friendlyNets), a genome-scale metabolic model of Parabacteroides distasonis. It holds 8 reactions and 10 genes.
The model file names no subsystems; reactions are grouped by the subsystem or pathway that their identifiers have in BiGG, VMH, KEGG or MetaCyc, so a group may be only a fragment of its pathway.

1. hydroxypyruvate aldose-ketose-isomerase, EC 5.3.1.22
   Hydroxypyruvate <-> Tartronate semialdehyde  (cytosol)
   Genes: QIX66405.1

2. glycolaldehyde:NAD+ oxidoreductase, EC 1.2.1.21
   H2O + NAD + Glycolaldehyde -> NADH + 2 H+ + Glycolate  (cytosol)
   Genes: QIX64028.1

3. Glycolate:NADP+ oxidoreductase, EC 1.1.1.26, 1.1.1.79
   Glycolate + NADP <-> Glyoxalate + NADPH + H+  (cytosol)
   Genes: QIX66313.1 or QIX64928.1 or QIX66313.1 or QIX64928.1

4. Glycolate:NAD+ oxidoreductase, EC 1.1.1.26, 1.1.1.29, 1.1.99.14
   NAD + Glycolate <-> NADH + Glyoxalate + H+  (cytosol)
   Genes: QIX66313.1 or QIX64928.1

5. 4-hydroxy-2-oxoglutarate glyoxylate-lyase (pyruvate-forming), EC 4.1.3.16, 4.1.3.42
   4-Hydroxy-2-oxoglutarate <-> Pyruvate + Glyoxalate  (cytosol)
   Genes: QIX65144.1 and QIX65144.1

6. glyoxylate carboxy-lyase (dimerizing; tartronate-semialdehyde-forming), EC 4.1.1.47
   2 Glyoxalate + H+ -> CO2 + Tartronate semialdehyde  (cytosol)

7. hydrogen-peroxide:hydrogen-peroxide oxidoreductase, EC 1.11.1.21, 1.11.1.6
   2 H2O + O2 -> 2 H2O2  (cytosol)
   Genes: QIX66305.1

8. 2-Phosphoglycolate phosphohydrolase, EC 3.1.3.18
   2-Phosphoglycolate + H2O -> Phosphate + Glycolate  (cytosol)
   Genes: QIX66987.1 or QIX66972.1 or QIX64609.1 or QIX65771.1

Genes: QIX66313.1, QIX64928.1, QIX66405.1, QIX64028.1, QIX66305.1, QIX65144.1, QIX66987.1, QIX66972.1, QIX64609.1, QIX65771.1